A KEGG organism pathway
Organism: Massilia sp. NR 4-1 (Prokaryotes > Bacteria > Betaproteobacteria > Massilia)
Genes are placed on KEGG's reference pathway by orthology. The organism may not use every step.

Reaction sequence 1:
1. Acetyl-CoA <=> Acetyl phosphate. Acetyl-CoA + Orthophosphate <=> CoA + Acetyl phosphate (R00230, EC 2.3.1.8). Catalysed by phosphate acetyltransferase: ACZ75_13035.
2. Acetyl phosphate <=> Acetate. ATP + Acetate <=> ADP + Acetyl phosphate (R00315, EC 2.7.2.1). Catalysed by acetate kinase: ACZ75_13030.

Reaction sequence 2 (genes listed for only part of it):
1. Acetyl-CoA => Pyruvate. Reaction R01196 or R10866. No gene is listed for this step.
2. Pyruvate => Phosphoenolpyruvate. ATP + Pyruvate + H2O <=> AMP + Phosphoenolpyruvate + Orthophosphate (R00199, EC 2.7.9.2). Catalysed by pyruvate, water dikinase: ACZ75_03700.
3. Phosphoenolpyruvate => Oxaloacetate. Orthophosphate + Oxaloacetate <=> H2O + Phosphoenolpyruvate + CO2 (R00345, EC 4.1.1.31). Catalysed by phosphoenolpyruvate carboxylase: ACZ75_09815.
4. Oxaloacetate => (S)-Malate. (S)-Malate + NAD+ <=> Oxaloacetate + NADH + H+ (R00342, EC 1.1.1.37). Catalysed by malate dehydrogenase: ACZ75_26580.
5. (S)-Malate <=> Fumarate. (S)-Malate <=> Fumarate + H2O (R01082, EC 4.2.1.2). Catalysed by fumarate hydratase, class I: ACZ75_12935; fumarate hydratase, class II: ACZ75_12300.
6. Fumarate <=> Succinate. Quinone + Succinate <=> Hydroquinone + Fumarate (R02164, EC 1.3.5.1). Catalysed by succinate dehydrogenase flavoprotein subunit: ACZ75_26600; succinate dehydrogenase iron-sulfur subunit: sdhB (ACZ75_26605); succinate dehydrogenase cytochrome b subunit: ACZ75_26590; succinate dehydrogenase membrane anchor subunit: ACZ75_26595.
7. Succinate => Succinyl-CoA. ATP + Succinate + CoA <=> ADP + Orthophosphate + Succinyl-CoA (R00405, EC 6.2.1.5). Catalysed by succinyl-CoA synthetase alpha subunit: ACZ75_22010; succinyl-CoA synthetase beta subunit: sucC (ACZ75_22005).
8. Succinyl-CoA => 2-Oxoglutarate. Reaction R01197. No gene is listed for this step.
9. 2-Oxoglutarate => Isocitrate. Isocitrate + NADP+ <=> 2-Oxoglutarate + CO2 + NADPH + H+ (R00267, EC 1.1.1.42). Catalysed by isocitrate dehydrogenase: ACZ75_11520.
10. Isocitrate => cis-Aconitate. Isocitrate <=> cis-Aconitate + H2O (R01900, EC 4.2.1.3). Catalysed by aconitate hydratase A / 2-methylisocitrate dehydratase: acnA (ACZ75_26565).
11. cis-Aconitate => Citrate. Citrate <=> cis-Aconitate + H2O (R01325, EC 4.2.1.3). Catalysed by aconitate hydratase A / 2-methylisocitrate dehydratase: acnA.
12. Citrate => (3S)-Citryl-CoA. Reaction R01322. No gene is listed for this step.
13. (3S)-Citryl-CoA => Oxaloacetate + Acetyl-CoA. Reaction R00354. No gene is listed for this step.

Further reactions:
Acetyl-CoA => Malonyl-CoA. ATP + Acetyl-CoA + HCO3- <=> ADP + Orthophosphate + Malonyl-CoA (R00742, EC 6.4.1.2). Catalysed by acetyl-CoA carboxylase, biotin carboxylase subunit: ACZ75_22985; acetyl-CoA carboxylase carboxyl transferase subunit alpha: ACZ75_08825, ACZ75_05365; acetyl-CoA carboxylase carboxyl transferase subunit beta: ACZ75_26050; acetyl-CoA carboxylase biotin carboxyl carrier protein: ACZ75_22990.
Acetoacetyl-CoA => Acetyl-CoA. 2 Acetyl-CoA <=> CoA + Acetoacetyl-CoA (R00238, EC 2.3.1.9). Catalysed by acetyl-CoA C-acetyltransferase: ACZ75_19700, ACZ75_04985, ACZ75_05445, ACZ75_18495.
10-Formyltetrahydrofolate => 5,10-Methenyltetrahydrofolate. 5,10-Methenyltetrahydrofolate + H2O <=> 10-Formyltetrahydrofolate + H+ (R01655, EC 3.5.4.9). Catalysed by methylenetetrahydrofolate dehydrogenase (NADP+) / methenyltetrahydrofolate cyclohydrolase: ACZ75_24500.
5,10-Methenyltetrahydrofolate => 5,10-Methylenetetrahydrofolate. 5,10-Methylenetetrahydrofolate + NADP+ <=> 5,10-Methenyltetrahydrofolate + NADPH (R01220, EC 1.5.1.5). Catalysed by methylenetetrahydrofolate dehydrogenase (NADP+) / methenyltetrahydrofolate cyclohydrolase: ACZ75_24500.
5,10-Methylenetetrahydrofolate => 5-Methyltetrahydrofolate. 5-Methyltetrahydrofolate + NAD+ <=> 5,10-Methylenetetrahydrofolate + NADH + H+ (R07168, EC 1.5.1.54). Catalysed by methylenetetrahydrofolate reductase (NADH): ACZ75_17395.
Acetate => Acetyl-CoA. ATP + Acetate + CoA <=> AMP + Diphosphate + Acetyl-CoA (R00235, EC 6.2.1.1). Catalysed by acetyl-CoA synthetase: ACZ75_12925.

Name of this pathway: Carbon fixation pathways in prokaryotes - Massilia sp. NR 4-1
KEGG pathway mnr00720
Class: Metabolism > Energy metabolism

Modules complete in this genome:
Phosphate acetyltransferase-acetate kinase pathway, acetyl-CoA => acetate (M00579)
